A KEGG organism pathway
Organism: Pantoea sp. At-9b (Prokaryotes > Bacteria > Enterobacteria > Pantoea)
The steps and any description are KEGG's general ones. This genome's genes are matched to them by orthology.

## Reaction sequence 1
1. beta-D-Glucose 6-phosphate => D-Glucono-1,5-lactone 6-phosphate. beta-D-Glucose 6-phosphate + NADP+ <=> D-Glucono-1,5-lactone 6-phosphate + NADPH + H+ (R02736, EC 1.1.1.363, 1.1.1.49). Catalysed by glucose-6-phosphate 1-dehydrogenase: Pat9b_2299. Alternatively: beta-D-Glucose 6-phosphate + NAD+ <=> D-Glucono-1,5-lactone 6-phosphate + NADH + H+ (R10907, EC 1.1.1.363). Catalysed by glucose-6-phosphate 1-dehydrogenase: Pat9b_2299.
2. D-Glucono-1,5-lactone 6-phosphate => 6-Phospho-D-gluconate. D-Glucono-1,5-lactone 6-phosphate + H2O <=> 6-Phospho-D-gluconate (R02035, EC 3.1.1.31). Catalysed by 6-phosphogluconolactonase: Pat9b_1158, Pat9b_1869, Pat9b_4398.
3. 6-Phospho-D-gluconate => D-Ribulose 5-phosphate. 6-Phospho-D-gluconate + NADP+ <=> D-Ribulose 5-phosphate + CO2 + NADPH + H+ (R01528, EC 1.1.1.44). Catalysed by 6-phosphogluconate dehydrogenase: Pat9b_2575. Alternatively: 6-Phospho-D-gluconate + NAD+ <=> D-Ribulose 5-phosphate + CO2 + NADH + H+ (R10221, EC 1.1.1.343). Catalysed by 6-phosphogluconate dehydrogenase: Pat9b_2575.
4. D-Ribulose 5-phosphate <=> D-Xylulose 5-phosphate (R01529, EC 5.1.3.1). Catalysed by ribulose-phosphate 3-epimerase: Pat9b_3685.
5. From the product of step 3: D-Ribulose 5-phosphate <=> D-Ribose 5-phosphate. D-Ribose 5-phosphate <=> D-Ribulose 5-phosphate (R01056, EC 5.3.1.6). Catalysed by ribose 5-phosphate isomerase A: Pat9b_3193; ribose 5-phosphate isomerase B: Pat9b_4289.
6. D-Ribose 5-phosphate + D-Xylulose 5-phosphate <=> Sedoheptulose 7-phosphate + D-Glyceraldehyde 3-phosphate. Sedoheptulose 7-phosphate + D-Glyceraldehyde 3-phosphate <=> D-Ribose 5-phosphate + D-Xylulose 5-phosphate (R01641, EC 2.2.1.1). Catalysed by transketolase: Pat9b_1547, Pat9b_1548, Pat9b_2856, Pat9b_3204, Pat9b_3229, Pat9b_4290.
7. Sedoheptulose 7-phosphate + D-Glyceraldehyde 3-phosphate <=> D-Erythrose 4-phosphate + D-Fructose 6-phosphate (R08575, EC 2.2.1.2). Catalysed by transaldolase: Pat9b_0612, Pat9b_2855, Pat9b_4294.
8. D-Erythrose 4-phosphate + D-Xylulose 5-phosphate <=> D-Fructose 6-phosphate + D-Glyceraldehyde 3-phosphate. D-Fructose 6-phosphate + D-Glyceraldehyde 3-phosphate <=> D-Erythrose 4-phosphate + D-Xylulose 5-phosphate (R01067, EC 2.2.1.1). Catalysed by transketolase: Pat9b_1547, Pat9b_1548, Pat9b_2856, Pat9b_3204, Pat9b_3229, Pat9b_4290.
9. D-Fructose 6-phosphate <=> alpha-D-Glucose 6-phosphate. alpha-D-Glucose 6-phosphate <=> D-Fructose 6-phosphate (R13199, EC 5.3.1.9). Catalysed by glucose-6-phosphate isomerase: Pat9b_0237.
10. alpha-D-Glucose 6-phosphate <=> beta-D-Glucose 6-phosphate (R02739, EC 5.3.1.9). Catalysed by glucose-6-phosphate isomerase: Pat9b_0237.

## Reaction sequence 2
1. alpha-D-Glucose => alpha-D-Glucose 6-phosphate. ATP + alpha-D-Glucose <=> ADP + alpha-D-Glucose 6-phosphate (R01786, EC 2.7.1.2). Catalysed by glucokinase: Pat9b_2817.
2. alpha-D-Glucose 6-phosphate <=> D-Fructose 6-phosphate. Reaction R13199 (Pat9b_0237), as in step 9 of reaction sequence 1.
3. D-Fructose 6-phosphate => D-Fructose 1,6-bisphosphate. ATP + D-Fructose 6-phosphate <=> ADP + D-Fructose 1,6-bisphosphate (R00756, EC 2.7.1.11). Catalysed by 6-phosphofructokinase 1: Pat9b_1795, Pat9b_3878.
4. D-Fructose 1,6-bisphosphate <=> Glycerone phosphate + D-Glyceraldehyde 3-phosphate (R01068, EC 4.1.2.13). Catalysed by fructose-bisphosphate aldolase, class II: Pat9b_1034, Pat9b_1798, Pat9b_2450, Pat9b_3201, Pat9b_3373, Pat9b_3374; fructose-bisphosphate aldolase, class I: Pat9b_2618.
5. Glycerone phosphate <=> D-Glyceraldehyde 3-phosphate. D-Glyceraldehyde 3-phosphate <=> Glycerone phosphate (R01015, EC 5.3.1.1). Catalysed by triosephosphate isomerase (TIM): Pat9b_3875.
6. D-Glyceraldehyde 3-phosphate <=> 3-Phospho-D-glyceroyl phosphate. D-Glyceraldehyde 3-phosphate + Orthophosphate + NAD+ <=> 3-Phospho-D-glyceroyl phosphate + NADH + H+ (R01061, EC 1.2.1.12). Catalysed by glyceraldehyde 3-phosphate dehydrogenase (phosphorylating): Pat9b_1937, Pat9b_2201.
7. 3-Phospho-D-glyceroyl phosphate <=> 3-Phospho-D-glycerate. ATP + 3-Phospho-D-glycerate <=> ADP + 3-Phospho-D-glyceroyl phosphate (R01512, EC 2.7.2.3). Catalysed by phosphoglycerate kinase: Pat9b_3202.
8. 3-Phospho-D-glycerate <=> 2-Phospho-D-glycerate. 2-Phospho-D-glycerate <=> 3-Phospho-D-glycerate (R01518, EC 5.4.2.11). Catalysed by 2,3-bisphosphoglycerate-dependent phosphoglycerate mutase: Pat9b_1147; 2,3-bisphosphoglycerate-dependent phosphoglycerate mutase: Pat9b_0603.
9. 2-Phospho-D-glycerate <=> Phosphoenolpyruvate. 2-Phospho-D-glycerate <=> Phosphoenolpyruvate + H2O (R00658, EC 4.2.1.11). Catalysed by enolase 1/2/3: Pat9b_3092, Pat9b_4856.
10. Phosphoenolpyruvate => Pyruvate. ATP + Pyruvate <=> ADP + Phosphoenolpyruvate (R00200, EC 2.7.1.40). Catalysed by pyruvate kinase: Pat9b_1674, Pat9b_2301.

## Reaction sequence 3
1. Acetyl-CoA + Oxaloacetate <=> Citrate. Citrate + CoA <=> Acetyl-CoA + H2O + Oxaloacetate (R00351, EC 2.3.3.1). Catalysed by citrate synthase: Pat9b_1110.
2. Citrate => Isocitrate. Citrate <=> cis-Aconitate + H2O (R01325, EC 4.2.1.3). Catalysed by aconitate hydratase 2 / 2-methylisocitrate dehydratase: Pat9b_0693; aconitate hydratase A / 2-methylisocitrate dehydratase: Pat9b_2074. Then: Isocitrate <=> cis-Aconitate + H2O (R01900, EC 4.2.1.3). Catalysed by aconitate hydratase 2 / 2-methylisocitrate dehydratase: Pat9b_0693; aconitate hydratase A / 2-methylisocitrate dehydratase: Pat9b_2074. Alternatively: Citrate <=> Isocitrate (R01324, EC 4.2.1.3). Catalysed by aconitate hydratase 2 / 2-methylisocitrate dehydratase: Pat9b_0693; aconitate hydratase A / 2-methylisocitrate dehydratase: Pat9b_2074.
3. Isocitrate => 2-Oxoglutarate. Isocitrate + NADP+ <=> Oxalosuccinate + NADPH + H+ (R01899, EC 1.1.1.42). Catalysed by isocitrate dehydrogenase: Pat9b_1523. Then: Oxalosuccinate <=> 2-Oxoglutarate + CO2 (R00268, EC 1.1.1.42). Catalysed by isocitrate dehydrogenase: Pat9b_1523. Alternatively: Isocitrate + NADP+ <=> 2-Oxoglutarate + CO2 + NADPH + H+ (R00267, EC 1.1.1.42). Catalysed by isocitrate dehydrogenase: Pat9b_1523.
4. 2-Oxoglutarate + Enzyme N6-(lipoyl)lysine => [Dihydrolipoyllysine-residue succinyltransferase] S-succinyldihydrolipoyllysine. 2-Oxoglutarate + Thiamin diphosphate <=> 3-Carboxy-1-hydroxypropyl-ThPP + CO2 (R00621, EC 1.2.4.2). Catalysed by 2-oxoglutarate dehydrogenase E1 component: Pat9b_1115. Then: 3-Carboxy-1-hydroxypropyl-ThPP + Enzyme N6-(lipoyl)lysine <=> [Dihydrolipoyllysine-residue succinyltransferase] S-succinyldihydrolipoyllysine + Thiamin diphosphate (R03316, EC 1.2.4.2). Catalysed by 2-oxoglutarate dehydrogenase E1 component: Pat9b_1115. Alternatively: 2-Oxoglutarate + Enzyme N6-(lipoyl)lysine <=> [Dihydrolipoyllysine-residue succinyltransferase] S-succinyldihydrolipoyllysine + CO2 (R01700, EC 1.2.4.2). Catalysed by 2-oxoglutarate dehydrogenase E1 component: Pat9b_1115.
5. [Dihydrolipoyllysine-residue succinyltransferase] S-succinyldihydrolipoyllysine => Succinyl-CoA + Enzyme N6-(dihydrolipoyl)lysine. Succinyl-CoA + Enzyme N6-(dihydrolipoyl)lysine <=> CoA + [Dihydrolipoyllysine-residue succinyltransferase] S-succinyldihydrolipoyllysine (R02570, EC 2.3.1.61). Catalysed by 2-oxoglutarate dehydrogenase E2 component (dihydrolipoamide succinyltransferase): Pat9b_1116.
6. Enzyme N6-(dihydrolipoyl)lysine => Enzyme N6-(lipoyl)lysine. Enzyme N6-(dihydrolipoyl)lysine + NAD+ <=> Enzyme N6-(lipoyl)lysine + NADH + H+ (R07618, EC 1.8.1.4). Catalysed by dihydrolipoyl dehydrogenase: Pat9b_0690.
7. Succinyl-CoA <=> Succinate. ATP + Succinate + CoA <=> ADP + Orthophosphate + Succinyl-CoA (R00405, EC 6.2.1.5). Catalysed by succinyl-CoA synthetase alpha subunit: Pat9b_1118; succinyl-CoA synthetase beta subunit: Pat9b_1117.
8. Succinate <=> Fumarate. Quinone + Succinate <=> Hydroquinone + Fumarate (R02164, EC 1.3.5.1). Catalysed by succinate dehydrogenase flavoprotein subunit: Pat9b_1113; succinate dehydrogenase iron-sulfur subunit: Pat9b_1114; succinate dehydrogenase cytochrome b subunit: Pat9b_1111; succinate dehydrogenase membrane anchor subunit: Pat9b_1112.
9. Fumarate <=> (S)-Malate. (S)-Malate <=> Fumarate + H2O (R01082, EC 4.2.1.2). Catalysed by fumarate hydratase, class I: Pat9b_1580; fumarate hydratase, class II: Pat9b_1761.
10. (S)-Malate => Oxaloacetate. (S)-Malate + NAD+ <=> Oxaloacetate + NADH + H+ (R00342, EC 1.1.1.37). Catalysed by malate dehydrogenase: Pat9b_3569. Alternatively: (S)-Malate + Quinone <=> Oxaloacetate + Hydroquinone (R00361, EC 1.1.5.4). Catalysed by malate dehydrogenase (quinone): Pat9b_3825, Pat9b_5320.

## Reaction sequence 4
1. Acetyl-CoA + Oxaloacetate <=> Citrate. Reaction R00351 (Pat9b_1110), as in step 1 of reaction sequence 3.
2. Citrate => cis-Aconitate. Reaction R01325 (Pat9b_0693, Pat9b_2074), as in step 2 of reaction sequence 3.
3. cis-Aconitate => Isocitrate. Reaction R01900 (Pat9b_0693, Pat9b_2074), as in step 2 of reaction sequence 3.
4. Isocitrate => Glyoxylate. Isocitrate <=> Succinate + Glyoxylate (R00479, EC 4.1.3.1). Catalysed by isocitrate/methylisocitrate lyase: Pat9b_0229.
5. Acetyl-CoA + Glyoxylate <=> (S)-Malate. (S)-Malate + CoA <=> Acetyl-CoA + H2O + Glyoxylate (R00472, EC 2.3.3.9). Catalysed by malate synthase: Pat9b_0228.
6. (S)-Malate <=> Oxaloacetate. Reaction R00342 (Pat9b_3569), as in step 10 of reaction sequence 3.

## Reaction sequence 5
1. Glycine + Lipoylprotein <=> [Protein]-S8-aminomethyldihydrolipoyllysine + CO2 (R03425, EC 1.4.4.2). Catalysed by glycine cleavage system P protein (glycine dehydrogenase): Pat9b_3183.
2. [Protein]-S8-aminomethyldihydrolipoyllysine + Tetrahydrofolate <=> Dihydrolipoylprotein + 5,10-Methylenetetrahydrofolate + Ammonia (R04125, EC 2.1.2.10). Catalysed by glycine cleavage system T protein (aminomethyltransferase): Pat9b_3185.
3. Dihydrolipoylprotein => Lipoylprotein. Dihydrolipoylprotein + NAD+ <=> Lipoylprotein + NADH + H+ (R03815, EC 1.8.1.4). Catalysed by dihydrolipoyl dehydrogenase: Pat9b_0690.
4. From the substrate of step 2: Glycine + Tetrahydrofolate => Ammonia + 5,10-Methylenetetrahydrofolate. Glycine + Tetrahydrofolate + NAD+ <=> 5,10-Methylenetetrahydrofolate + Ammonia + CO2 + NADH + H+ (R01221, EC 1.4.1.27). Catalysed by glycine cleavage system P protein (glycine dehydrogenase): Pat9b_3183; dihydrolipoyl dehydrogenase: Pat9b_0690; glycine cleavage system T protein (aminomethyltransferase): Pat9b_3185; glycine cleavage system H protein: Pat9b_3184.

## Reaction sequence 6
1. 3-Phospho-D-glycerate => 3-Phosphonooxypyruvate. 3-Phospho-D-glycerate + NAD+ <=> 3-Phosphonooxypyruvate + NADH + H+ (R01513, EC 1.1.1.95). Catalysed by D-3-phosphoglycerate dehydrogenase / 2-oxoglutarate reductase: Pat9b_0706, Pat9b_3192, Pat9b_4426, Pat9b_4542, Pat9b_5196, Pat9b_5680.
2. 3-Phosphonooxypyruvate => O-Phospho-L-serine. O-Phospho-L-serine + 2-Oxoglutarate <=> 3-Phosphonooxypyruvate + L-Glutamate (R04173, EC 2.6.1.52). Catalysed by phosphoserine aminotransferase: Pat9b_1326.
3. O-Phospho-L-serine => L-Serine. O-Phospho-L-serine + H2O <=> L-Serine + Orthophosphate (R00582, EC 3.1.3.3). Catalysed by phosphoserine phosphatase: Pat9b_0583.

## Reaction sequence 7
1. Pyruvate + Thiamin diphosphate => 2-(alpha-Hydroxyethyl)thiamine diphosphate. Pyruvate + Thiamin diphosphate <=> 2-(alpha-Hydroxyethyl)thiamine diphosphate + CO2 (R00014, EC 1.2.4.1). Catalysed by pyruvate dehydrogenase E1 component: Pat9b_0688.
2. 2-(alpha-Hydroxyethyl)thiamine diphosphate + Enzyme N6-(lipoyl)lysine <=> [Dihydrolipoyllysine-residue acetyltransferase] S-acetyldihydrolipoyllysine + Thiamin diphosphate (R03270, EC 1.2.4.1). Catalysed by pyruvate dehydrogenase E1 component: Pat9b_0688.
3. [Dihydrolipoyllysine-residue acetyltransferase] S-acetyldihydrolipoyllysine => Acetyl-CoA + Enzyme N6-(dihydrolipoyl)lysine. Acetyl-CoA + Enzyme N6-(dihydrolipoyl)lysine <=> CoA + [Dihydrolipoyllysine-residue acetyltransferase] S-acetyldihydrolipoyllysine (R02569, EC 2.3.1.12). Catalysed by pyruvate dehydrogenase E2 component (dihydrolipoyllysine-residue acetyltransferase): Pat9b_0689.
* Alternative to steps 1-3: Pyruvate => Acetyl-CoA. Pyruvate + CoA + NAD+ <=> Acetyl-CoA + CO2 + NADH + H+ (R00209, EC 1.2.1.104). Catalysed by pyruvate dehydrogenase E1 component: Pat9b_0688; dihydrolipoyl dehydrogenase: Pat9b_0690; pyruvate dehydrogenase E2 component (dihydrolipoyllysine-residue acetyltransferase): Pat9b_0689. Alternatively: 2 Reduced ferredoxin + Acetyl-CoA + CO2 + 2 H+ <=> 2 Oxidized ferredoxin + Pyruvate + CoA (R01196, EC 1.2.7.1). Catalysed by pyruvate-ferredoxin/flavodoxin oxidoreductase: Pat9b_2027, Pat9b_4422. Alternatively: Pyruvate + CoA + Oxidized flavodoxin <=> Acetyl-CoA + CO2 + Reduced flavodoxin (R10866, EC 1.2.8.1). Catalysed by pyruvate-ferredoxin/flavodoxin oxidoreductase: Pat9b_2027, Pat9b_4422.
4. Enzyme N6-(dihydrolipoyl)lysine => Enzyme N6-(lipoyl)lysine. Reaction R07618 (Pat9b_0690), as in step 6 of reaction sequence 3.

## Reaction sequence 8
1. L-Serine => O-Acetyl-L-serine. L-Serine + Acetyl-CoA <=> O-Acetyl-L-serine + CoA (R00586, EC 2.3.1.30). Catalysed by serine O-acetyltransferase: Pat9b_3884.
2. O-Acetyl-L-serine + Hydrogen sulfide => L-Cysteine. O-Acetyl-L-serine + Hydrogen sulfide <=> L-Cysteine + Acetate (R00897, EC 2.5.1.47). Catalysed by cysteine synthase: Pat9b_2837.

## Reaction sequence 9
1. Acetyl-CoA <=> Acetyl phosphate. Acetyl-CoA + Orthophosphate <=> CoA + Acetyl phosphate (R00230, EC 2.3.1.8). Catalysed by phosphate acetyltransferase: Pat9b_2740.
2. Acetyl phosphate <=> Acetate. ATP + Acetate <=> ADP + Acetyl phosphate (R00315, EC 2.7.2.1). Catalysed by acetate kinase: Pat9b_2739.

## Reaction sequence 10 (genes listed for only part of it)
1. CO2 + D-Ribulose 1,5-bisphosphate => 3-Phospho-D-glycerate. Reaction R00024. No gene is listed for this step.
2. 3-Phospho-D-glycerate <=> 3-Phospho-D-glyceroyl phosphate. Reaction R01512 (Pat9b_3202), as in step 7 of reaction sequence 2.
3. 3-Phospho-D-glyceroyl phosphate <=> D-Glyceraldehyde 3-phosphate. Reaction R01061 (Pat9b_1937, Pat9b_2201), as in step 6 of reaction sequence 2.
4. D-Glyceraldehyde 3-phosphate <=> Glycerone phosphate. Reaction R01015 (Pat9b_3875), as in step 5 of reaction sequence 2.
5. D-Glyceraldehyde 3-phosphate + Glycerone phosphate <=> D-Fructose 1,6-bisphosphate. Reaction R01068 (Pat9b_1034, Pat9b_1798, Pat9b_2450, Pat9b_3201, Pat9b_3373, Pat9b_3374, Pat9b_2618), as in step 4 of reaction sequence 2.
6. D-Fructose 1,6-bisphosphate => D-Fructose 6-phosphate. D-Fructose 1,6-bisphosphate + H2O <=> D-Fructose 6-phosphate + Orthophosphate (R00762, EC 3.1.3.11). Catalysed by fructose-1,6-bisphosphatase II: Pat9b_3871; fructose-1,6-bisphosphatase I: Pat9b_3524.
7. D-Fructose 6-phosphate + D-Glyceraldehyde 3-phosphate <=> D-Erythrose 4-phosphate + D-Xylulose 5-phosphate. Reaction R01067 (Pat9b_1547, Pat9b_1548, Pat9b_2856, Pat9b_3204, Pat9b_3229, Pat9b_4290), as in step 8 of reaction sequence 1.
8. D-Erythrose 4-phosphate + Glycerone phosphate => Sedoheptulose 1,7-bisphosphate. Sedoheptulose 1,7-bisphosphate <=> Glycerone phosphate + D-Erythrose 4-phosphate (R01829, EC 4.1.2.13). Catalysed by fructose-bisphosphate aldolase, class II: Pat9b_1034, Pat9b_1798, Pat9b_2450, Pat9b_3201, Pat9b_3373, Pat9b_3374; fructose-bisphosphate aldolase, class I: Pat9b_2618.
9. From the product of step 7: D-Erythrose 4-phosphate + D-Fructose 6-phosphate <=> Sedoheptulose 7-phosphate + D-Glyceraldehyde 3-phosphate. Reaction R08575 (Pat9b_0612, Pat9b_2855, Pat9b_4294), as in step 7 of reaction sequence 1.
10. From the product of step 8: Sedoheptulose 1,7-bisphosphate => Sedoheptulose 7-phosphate. Reaction R01845. No gene is listed for this step.
11. Sedoheptulose 7-phosphate + D-Glyceraldehyde 3-phosphate <=> D-Ribose 5-phosphate + D-Xylulose 5-phosphate. Reaction R01641 (Pat9b_1547, Pat9b_1548, Pat9b_2856, Pat9b_3204, Pat9b_3229, Pat9b_4290), as in step 6 of reaction sequence 1.
12. D-Ribose 5-phosphate <=> D-Ribulose 5-phosphate. Reaction R01056 (Pat9b_3193, Pat9b_4289), as in step 5 of reaction sequence 1.
13. From the product of step 11: D-Xylulose 5-phosphate <=> D-Ribulose 5-phosphate. Reaction R01529 (Pat9b_3685), as in step 4 of reaction sequence 1.
14. D-Ribulose 5-phosphate => D-Ribulose 1,5-bisphosphate. ATP + D-Ribulose 5-phosphate <=> ADP + D-Ribulose 1,5-bisphosphate (R01523, EC 2.7.1.19). Catalysed by phosphoribulokinase: Pat9b_3668.

## Reaction sequence 11 (genes listed for only part of it)
1. Acetyl-CoA <=> Pyruvate. Reaction R01196 (Pat9b_2027, Pat9b_4422), as in the alternative to steps 1-3 of reaction sequence 7. Alternatively: Reaction R10866 (Pat9b_2027, Pat9b_4422), as in the alternative to steps 1-3 of reaction sequence 7.
2. Pyruvate => Phosphoenolpyruvate. ATP + Pyruvate + H2O <=> AMP + Phosphoenolpyruvate + Orthophosphate (R00199, EC 2.7.9.2). Catalysed by pyruvate, water dikinase: Pat9b_1660.
3. Phosphoenolpyruvate => Oxaloacetate. Orthophosphate + Oxaloacetate <=> H2O + Phosphoenolpyruvate + CO2 (R00345, EC 4.1.1.31). Catalysed by phosphoenolpyruvate carboxylase: Pat9b_3856.
4. Oxaloacetate <=> (S)-Malate. Reaction R00342 (Pat9b_3569), as in step 10 of reaction sequence 3.
5. (S)-Malate <=> Fumarate. Reaction R01082 (Pat9b_1580, Pat9b_1761), as in step 9 of reaction sequence 3.
6. Fumarate <=> Succinate. Reaction R02164 (Pat9b_1113, Pat9b_1114, Pat9b_1111, Pat9b_1112), as in step 8 of reaction sequence 3.
7. Succinate <=> Succinyl-CoA. Reaction R00405 (Pat9b_1118, Pat9b_1117), as in step 7 of reaction sequence 3.
8. Succinyl-CoA <=> 2-Oxoglutarate. Reaction R01197. No gene is listed for this step.
9. 2-Oxoglutarate <=> Isocitrate. Reaction R00267 (Pat9b_1523), as in step 3 of reaction sequence 3.
10. Isocitrate => cis-Aconitate. Reaction R01900 (Pat9b_0693, Pat9b_2074), as in step 2 of reaction sequence 3.
11. cis-Aconitate => Citrate. Reaction R01325 (Pat9b_0693, Pat9b_2074), as in step 2 of reaction sequence 3.
12. Citrate => (3S)-Citryl-CoA. Reaction R01322. No gene is listed for this step.
13. (3S)-Citryl-CoA => Oxaloacetate + Acetyl-CoA. Reaction R00354. No gene is listed for this step.

## Reaction sequence 12 (genes listed for only part of it)
1. Glycine => L-Serine. 5,10-Methylenetetrahydrofolate + Glycine + H2O <=> Tetrahydrofolate + L-Serine (R00945, EC 2.1.2.1). Catalysed by glycine hydroxymethyltransferase: Pat9b_2954, Pat9b_4676.
2. L-Serine => Hydroxypyruvate. Reaction R00588. No gene is listed for this step.
3. Hydroxypyruvate => D-Glycerate. D-Glycerate + NAD+ <=> Hydroxypyruvate + NADH + H+ (R01388, EC 1.1.1.29). Catalysed by glycerate dehydrogenase: Pat9b_5236.
4. D-Glycerate => 2-Phospho-D-glycerate. D-Glycerate + ATP <=> 2-Phospho-D-glycerate + ADP (R08572, EC 2.7.1.165). Catalysed by glycerate 2-kinase: Pat9b_4595.
5. 2-Phospho-D-glycerate <=> Phosphoenolpyruvate. Reaction R00658 (Pat9b_3092, Pat9b_4856), as in step 9 of reaction sequence 2.
6. Phosphoenolpyruvate => Oxaloacetate. Reaction R00345 (Pat9b_3856), as in step 3 of reaction sequence 11.
7. Oxaloacetate <=> (S)-Malate. Reaction R00342 (Pat9b_3569), as in step 10 of reaction sequence 3.
8. (S)-Malate => L-Malyl-CoA. Reaction R01256. No gene is listed for this step.
9. L-Malyl-CoA <=> Glyoxylate. Reaction R00473. No gene is listed for this step.
10. Glyoxylate => Glycine. Reaction R00588. No gene is listed for this step.

## Reaction sequence 13 (genes listed for only part of it)
1. D-Gluconic acid => 2-Dehydro-3-deoxy-D-gluconate. Reaction R01538. No gene is listed for this step.
2. 2-Dehydro-3-deoxy-D-gluconate => 2-Dehydro-3-deoxy-6-phospho-D-gluconate. ATP + 2-Dehydro-3-deoxy-D-gluconate <=> ADP + 2-Dehydro-3-deoxy-6-phospho-D-gluconate (R01541, EC 2.7.1.45). Catalysed by 2-dehydro-3-deoxygluconokinase: Pat9b_0023, Pat9b_0132, Pat9b_5194.
3. 2-Dehydro-3-deoxy-6-phospho-D-gluconate <=> D-Glyceraldehyde 3-phosphate + Pyruvate (R05605, EC 4.1.2.14). Catalysed by 2-dehydro-3-deoxyphosphogluconate aldolase / (4S)-4-hydroxy-2-oxoglutarate aldolase: Pat9b_2293.
4. D-Glyceraldehyde 3-phosphate <=> 3-Phospho-D-glyceroyl phosphate. Reaction R01061 (Pat9b_1937, Pat9b_2201), as in step 6 of reaction sequence 2.
5. 3-Phospho-D-glyceroyl phosphate <=> 3-Phospho-D-glycerate. Reaction R01512 (Pat9b_3202), as in step 7 of reaction sequence 2.

## Further reactions
* Acetyl-CoA => Malonyl-CoA. ATP + Acetyl-CoA + HCO3- <=> ADP + Orthophosphate + Malonyl-CoA (R00742, EC 6.4.1.2). Catalysed by acetyl-CoA carboxylase, biotin carboxylase subunit: Pat9b_0017, Pat9b_3591, Pat9b_5490; acetyl-CoA carboxylase carboxyl transferase subunit alpha: Pat9b_0766; acetyl-CoA carboxylase carboxyl transferase subunit beta: Pat9b_2760; acetyl-CoA carboxylase biotin carboxyl carrier protein: Pat9b_0398, Pat9b_3590, Pat9b_5489.
* 3-Hydroxypropionyl-CoA => Propenoyl-CoA. 3-Hydroxypropionyl-CoA <=> Propenoyl-CoA + H2O (R03045, EC 4.2.1.17). Catalysed by 3-hydroxyacyl-CoA dehydrogenase / enoyl-CoA hydratase / 3-hydroxybutyryl-CoA epimerase: Pat9b_2786; 3-hydroxyacyl-CoA dehydrogenase / enoyl-CoA hydratase / 3-hydroxybutyryl-CoA epimerase / enoyl-CoA isomerase: Pat9b_0194.
* Crotonoyl-CoA <=> (S)-3-Hydroxybutanoyl-CoA. (S)-3-Hydroxybutanoyl-CoA <=> Crotonoyl-CoA + H2O (R03026, EC 4.2.1.17). Catalysed by 3-hydroxyacyl-CoA dehydrogenase / enoyl-CoA hydratase / 3-hydroxybutyryl-CoA epimerase: Pat9b_2786; 3-hydroxyacyl-CoA dehydrogenase / enoyl-CoA hydratase / 3-hydroxybutyryl-CoA epimerase / enoyl-CoA isomerase: Pat9b_0194.
* (S)-3-Hydroxybutanoyl-CoA <=> Acetoacetyl-CoA. (S)-3-Hydroxybutanoyl-CoA + NAD+ <=> Acetoacetyl-CoA + NADH + H+ (R01975, EC 1.1.1.35). Catalysed by 3-hydroxyacyl-CoA dehydrogenase / enoyl-CoA hydratase / 3-hydroxybutyryl-CoA epimerase: Pat9b_2786; 3-hydroxyacyl-CoA dehydrogenase / enoyl-CoA hydratase / 3-hydroxybutyryl-CoA epimerase / enoyl-CoA isomerase: Pat9b_0194.
* Hydrogen peroxide => Oxygen. 2 Hydrogen peroxide <=> Oxygen + 2 H2O (R00009, EC 1.11.1.6). Catalysed by catalase: Pat9b_4319, Pat9b_5031.
* (S)-Malate <=> Pyruvate. (S)-Malate + NAD+ <=> Pyruvate + CO2 + NADH + H+ (R00214, EC 1.1.1.38). Catalysed by malate dehydrogenase (oxaloacetate-decarboxylating): Pat9b_2634.
* Acetate => Acetyl-CoA. ATP + Acetate + CoA <=> AMP + Diphosphate + Acetyl-CoA (R00235, EC 6.2.1.1). Catalysed by acetyl-CoA synthetase: Pat9b_0328.
* CO2 => Formate. CO2 + Hydrogen <=> Formate (R12754, EC 1.17.98.5). Catalysed by formate dehydrogenase (hydrogenase) / hydrogen-dependent carbon dioxide reductase: Pat9b_5794.
* 10-Formyltetrahydrofolate => 5,10-Methenyltetrahydrofolate. 5,10-Methenyltetrahydrofolate + H2O <=> 10-Formyltetrahydrofolate + H+ (R01655, EC 3.5.4.9). Catalysed by methylenetetrahydrofolate dehydrogenase (NADP+) / methenyltetrahydrofolate cyclohydrolase: Pat9b_1010.
* 5,10-Methenyltetrahydrofolate => 5,10-Methylenetetrahydrofolate. 5,10-Methylenetetrahydrofolate + NADP+ <=> 5,10-Methenyltetrahydrofolate + NADPH (R01220, EC 1.5.1.5). Catalysed by methylenetetrahydrofolate dehydrogenase (NADP+) / methenyltetrahydrofolate cyclohydrolase: Pat9b_1010.
* 5,10-Methylenetetrahydrofolate => 5-Methyltetrahydrofolate. 5-Methyltetrahydrofolate + NAD+ <=> 5,10-Methylenetetrahydrofolate + NADH + H+ (R07168, EC 1.5.1.54). Catalysed by methylenetetrahydrofolate reductase (NADH): Pat9b_3857.
* 3-Oxopropanoate => Acetyl-CoA. 3-Oxopropanoate + CoA + NAD+ <=> Acetyl-CoA + CO2 + NADH + H+ (R00705, EC 1.2.1.18, 1.2.1.27). Catalysed by malonate-semialdehyde dehydrogenase (acetylating) / methylmalonate-semialdehyde dehydrogenase: Pat9b_3732.
* 3-Oxopropanoate => Acetyl-CoA. 3-Oxopropanoate + CoA + NADP+ <=> Acetyl-CoA + CO2 + NADPH + H+ (R00706, EC 1.2.1.18). Catalysed by malonate-semialdehyde dehydrogenase (acetylating) / methylmalonate-semialdehyde dehydrogenase: Pat9b_3732.
* Oxaloacetate => Phosphoenolpyruvate. ATP + Oxaloacetate <=> ADP + Phosphoenolpyruvate + CO2 (R00341, EC 4.1.1.49). Catalysed by phosphoenolpyruvate carboxykinase (ATP): Pat9b_3701, Pat9b_5004.
* (S)-Malate <=> Pyruvate + CO2. (S)-Malate + NADP+ <=> Pyruvate + CO2 + NADPH + H+ (R00216, EC 1.1.1.40). Catalysed by malate dehydrogenase (oxaloacetate-decarboxylating)(NADP+): Pat9b_2854.
* D-Ribose 5-phosphate <=> 5-Phospho-alpha-D-ribose 1-diphosphate. ATP + D-Ribose 5-phosphate <=> AMP + 5-Phospho-alpha-D-ribose 1-diphosphate (R01049, EC 2.7.6.1). Catalysed by ribose-phosphate pyrophosphokinase: Pat9b_2350.
* 2-Oxoglutarate <=> L-Glutamate. L-Glutamate + NADP+ + H2O <=> 2-Oxoglutarate + Ammonia + NADPH + H+ (R00248, EC 1.4.1.3). Catalysed by glutamate dehydrogenase (NAD(P)+): Pat9b_5491.
* (Z)-But-2-ene-1,2,3-tricarboxylate <=> (2S,3R)-3-Hydroxybutane-1,2,3-tricarboxylate. (2S,3R)-3-Hydroxybutane-1,2,3-tricarboxylate <=> (Z)-But-2-ene-1,2,3-tricarboxylate + H2O (R04425, EC 4.2.1.99). Catalysed by aconitate hydratase 2 / 2-methylisocitrate dehydratase: Pat9b_0693; aconitate hydratase A / 2-methylisocitrate dehydratase: Pat9b_2074.
* 2-Oxoglutarate => Succinyl-CoA. 2-Oxoglutarate + CoA + NAD+ <=> Succinyl-CoA + CO2 + NADH + H+ (R08549, EC 1.2.1.105). Catalysed by 2-oxoglutarate dehydrogenase E1 component: Pat9b_1115; dihydrolipoyl dehydrogenase: Pat9b_0690; 2-oxoglutarate dehydrogenase E2 component (dihydrolipoamide succinyltransferase): Pat9b_1116.
* alpha-D-Glucose 6-phosphate <=> beta-D-Fructose 6-phosphate (R02740, EC 5.3.1.9). Catalysed by glucose-6-phosphate isomerase: Pat9b_0237.
* L-Serine => Ammonia + Pyruvate. L-Serine <=> Pyruvate + Ammonia (R00220, EC 4.3.1.17, 4.3.1.19). Catalysed by L-serine dehydratase: Pat9b_2233; threonine dehydratase: Pat9b_3836, Pat9b_4936.
* Formate => CO2. Formate + NAD+ <=> H+ + CO2 + NADH (R00519, EC 1.17.1.9). Catalysed by formate dehydrogenase major subunit: Pat9b_0074, Pat9b_0075; formate dehydrogenase iron-sulfur subunit: Pat9b_0073; formate dehydrogenase subunit gamma: Pat9b_0072.
* D-Gluconic acid => 6-Phospho-D-gluconate. ATP + D-Gluconic acid <=> ADP + 6-Phospho-D-gluconate (R01737, EC 2.7.1.12). Catalysed by gluconokinase: Pat9b_0276.
* Formaldehyde => Formate. S-Formylglutathione + H2O <=> Formate + Glutathione (R00527, EC 3.1.2.12). Catalysed by S-formylglutathione hydrolase: Pat9b_2645.
* Formaldehyde => Formate. Formaldehyde + NAD+ + H2O <=> Formate + NADH + H+ (R00604, EC 1.2.1.46). Catalysed by glutathione-independent formaldehyde dehydrogenase: Pat9b_5561.
* Formaldehyde => Formate. S-(Hydroxymethyl)glutathione + NAD+ <=> S-Formylglutathione + NADH + H+ (R06983, EC 1.1.1.284). Catalysed by S-(hydroxymethyl)glutathione dehydrogenase / alcohol dehydrogenase: Pat9b_2644.
* D-Glucono-1,5-lactone => D-Gluconic acid. D-Glucono-1,5-lactone + H2O <=> D-Gluconic acid (R01519, EC 3.1.1.17). Catalysed by gluconolactonase: Pat9b_1876.

The pathway described above: Carbon metabolism - Pantoea sp. At-9b
KEGG pathway pao01200
Class: Pathway map

## Modules complete in this genome
* Serine biosynthesis, glycerate-3P => serine (M00020)
* Cysteine biosynthesis, serine => cysteine (M00021)
* Citrate cycle, first carbon oxidation, oxaloacetate => 2-oxoglutarate (M00010)
* Citrate cycle, second carbon oxidation, 2-oxoglutarate => oxaloacetate (M00011)
* Glyoxylate cycle (M00012)
* Glycolysis, core module involving three-carbon compounds (M00002)
* Pentose phosphate pathway (Pentose phosphate cycle) (M00004)
* PRPP biosynthesis, ribose-5P => PRPP (M00005)
* Pentose phosphate pathway, oxidative phase, glucose-6P => ribulose-5P (M00006)
* Glycolysis (Embden-Meyerhof pathway), glucose => pyruvate (M00001)
* Pentose phosphate pathway, non-oxidative phase, fructose-6P => ribose-5P (M00007)
* Citrate cycle (TCA cycle, Krebs cycle) (M00009)
* Glycine cleavage system (M00621)
* Phosphate acetyltransferase-acetate kinase pathway, acetyl-CoA => acetate (M00579)
* CAM (Crassulacean acid metabolism), dark (M00168)
* Pyruvate oxidation, pyruvate => acetyl-CoA (M00307)
